AGORA2 Campylobacter jejuni subsp jejuni LMG 23357, a genome-scale metabolic model of Campylobacter jejuni subsp jejuni LMG 23357: subsystems with one or two reactions

- 2-Dehydro-3-deoxy-L-pentonate => 2,5-Dioxopentanoate + H2O in the cytosol. 2-Dehydro-3-deoxy-L-arabinonate hydro-lyase (EC 4.2.1.43), encoded by WP_002880403.1 or CJE133_RS07430.
Subsystem: Ascorbate and aldarate metabolism

- 2-Hydroxymuconate <=> 4-Oxalocrotonate in the cytosol. 4-oxalocrotonate tautomerase (EC 5.3.2.6), encoded by CJE133_RS06600.
- 2-Carboxy-2,5-dihydro-5-oxofuran-2-acetate + H+ => 5-Oxo-4,5-dihydrofuran-2-acetate + CO2 in the cytosol. 4-carboxymuconolactone decarboxylase (EC 4.1.1.44), encoded by CJE133_RS03470 or WP_002881235.1.
Subsystem: Benzoate degradation

- 2-Oxoglutarate + H+ + NADH <=> 2-hydroxyglutarate + NAD+ in the cytosol. 2-hydroxyglutarate dehydrogenase (EC 1.1.99.2), encoded by WP_004305937.1.
Subsystem: Butanoate metabolism

- 4-hydroxybenzoate + H+ <=> CO2 + Phenol in the cytosol. 4 hydroxybenzoate carboxy lyase phenol forming, encoded by WP_002866132.1 or WP_002881554.1 or CJE133_RS01625.
- Benzamide + H2O => benzoate + Ammonium in the cytosol. Acylamide aminohydrolase (EC 3.5.1.4), encoded by CJE133_RS01375.
Subsystem: Aminobenzoate degradation

- Apigenin 7-O-beta-D-glucoside + UDP-apiose <=> Apigenin 7-O-[beta-D-apiosyl-(1->2)-beta-D-glucoside] + H+ + UDP in the cytosol. UDP-apiose:apigenin 7-O-beta-D-glucoside 2-O-beta-D-apiofuranosyltransferase, encoded by CJE133_RS06155.
Subsystem: Plant polysaccharide degradation

- Acetyl-CoA + cortisol <=> CoA + Hydrocortisone acetate in the cytosol. Acetyl-CoA:cortisol O-acetyltransferase, encoded by WP_002880640.1.
Subsystem: Steroid metabolism

- acyl carrier protein + Acetyl-CoA <=> Acetyl-ACP + CoA in the cytosol. Acetyl Coenzyme A Acp Transacylase (EC 2.3.1.38), encoded by CJE133_RS02950 and (CJE133_RS06845 or CJE133_RS08980).
- O2 + Palmitoyl-CoA (n-C16:0CoA) + All-trans-Retinol => Retinyl Palmitate + CoA + H2O in the cytosol. Palmitoyl-CoA:retinol O-acyltransferase, encoded by CJE133_RS07755 or WP_004305548.1.
Subsystem: Fatty acid oxidation

- Adenine + 5-Phospho-alpha-D-ribose 1-diphosphate => AMP + Diphosphate in the cytosol. Adenine Phosphoribosyltransferase (EC 2.4.2.7, 2.4.2.8), encoded by CJE133_RS03045 or WP_002861618.1.
Subsystem: Nucleotide salvage pathway

- Benzamide [extracellular space] <=> Benzamide [periplasm]. Benzamide diffusion extracellular to periplasm, no gene assigned.
Subsystem: Transport, extracellular

- (3S)-Citryl-CoA <=> Acetyl-CoA + H+ + Oxaloacetate in the cytosol. (3S)-citryl-CoA oxaloacetate-lyase (acetyl-CoA-forming), encoded by CJE133_RS01550 or WP_002880964.1.
Subsystem: C5-branched dibasic acid metabolism

- 4-Methylmuconolactone <=> 3-Methylmuconolactone in the cytosol. 4-Carboxymethyl-4-methylbut-2-en-1,4-olide methylmutase, encoded by WP_002861384.1.
Subsystem: Toluene degradation

- (R)-5-Diphosphomevalonate + ATP => ADP + CO2 + Isopentenyl diphosphate + phosphate in the cytosol. Diphosphomevalonate Decarboxylase, Cytosol, encoded by WP_002866238.1.
- Farnesyl diphosphate <=> alpha-Farnesene + Diphosphate in the cytosol. (2E,6E)-farnesyl-diphosphate diphosphate-lyase(alpha-farnesene-forming), encoded by WP_002881753.1 or CJE133_RS00855.
Subsystem: Squalene and cholesterol synthesis

- Glycodeoxycholic Acid + H2O => deoxycholic acid + Glycine + H+ in the periplasm. Glycodeoxycholate hydrolysis by bile salt hydrolase (EC 3.5.1.24), periplasmatic, no gene assigned.
- H2O + Taurodeoxycholic acid => deoxycholic acid + Taurine in the periplasm. Taurodeoxycholate hydrolysis by bile salt hydrolase (EC 3.5.1.24), periplasmatic, no gene assigned.
Subsystem: Bile acid metabolism

- L-Glutamyl-tRNA(Glu) + H+ + NADPH => L-Glutamate 1-semialdehyde + NADP+ + tRNA (Glu) in the cytosol. glutamyl-tRNA reductase (EC 1.2.1.70), encoded by CJE133_RS03765 or WP_002880991.1.
- ATP + L-glutamate + tRNA (Glu) => AMP + L-Glutamyl-tRNA(Glu) + Diphosphate in the cytosol. Glutamyl-tRNA synthetase (EC 6.1.1.17), encoded by CJE133_RS02495.
Subsystem: tRNA Charging

- ATP + cis-Geranyl-CoA + Bicarbonate <=> ADP + H+ + Isohexenyl-glutaconyl-CoA + phosphate in the cytosol. geranoyl-CoA:carbon-dioxide ligase (ADP-forming), encoded by CJE133_RS04640.
- H2O + NAD+ + trans-Citral <=> Geranic acid + 2 H+ + NADH in the cytosol. geranial:NAD+ oxidoreductase, encoded by CJE133_RS05210 or WP_002880732.1.
Subsystem: Geraniol degradation

- L-cysteate(1-) + H+ => CO2 + Taurine in the cytosol. 3-Sulfoalanine Carboxy-Lyase (EC 4.1.1.15, 4.1.1.29), encoded by WP_002880641.1 or CJE133_RS05840.
- L-arginine + Taurine <=> Ornithine + Taurocyamine in the cytosol. L-arginine:taurine amidinotransferase, encoded by WP_002861063.1 or CJE133_RS06650.
Subsystem: Taurine and hypotaurine metabolism

- Protein serine <=> [Protein]-D-serine in the cytosol. [Protein]-L-serine epimerase, encoded by WP_004298135.1 or CJE133_RS04745.
- ATP + Protein histidine => ADP + H+ + Protein N-pros-phosphohistidine in the cytosol. ATP:protein-L-histidine N(pi)-phosphotransferase, encoded by WP_004305550.1 or CJE133_RS07750.
Subsystem: Histone phosphorylation

- cis-2-Methyl-5-isopropylhexa-2,5-dienal + H2O + NAD+ <=> cis-2-Methyl-5-isopropylhexa-2,5-dienoic acid + 2 H+ + NADH in the cytosol. cis-2-Methyl-5-isopropylhexa-2,5-dienal dehydrogenase, encoded by CJE133_RS05210 or WP_002880732.1.
- H2O + NAD+ + trans-2-Methyl-5-isopropylhexa-2,5-dienal <=> 2 H+ + NADH + trans-2-Methyl-5-isopropylhexa-2,5-dienoic acid in the cytosol. trans-2-Methyl-5-isopropylhexa-2,5-dienal dehydrogenase, encoded by WP_002880732.1 or CJE133_RS05210.
Subsystem: Limonene and pinene degradation

- 2-Methylnaphthalene + Fumarate => Naphthyl-2-methyl-succinic acid in the cytosol. Spore photoproduct lyase (EC 4.1.99.-), encoded by WP_002881865.1.
Subsystem: Naphthalene degradation

- (Z)-Phenylacetaldehyde oxime <=> Benzyl cyanide + H2O in the cytosol. (Z)-phenylacetaldehyde-oxime hydro-lyase, encoded by WP_002861602.1 or CJE133_RS03145.
Subsystem: Cyanoamino acid metabolism

- H2O + Diphosphate => H+ + 2 phosphate in the cytosol. Inorganic Diphosphatase (EC 3.6.1.1), encoded by WP_002871349.1 or CJE133_RS07960.
Subsystem: Oxidative phosphorylation

- NADP+ + Protein dithiol <=> H+ + NADPH + Protein disulfide in the cytosol. NADPH protein-disulfide oxidoreductase, encoded by CJE133_RS08125.
- H2O + Peptide-L-methionine + Oxidized thioredoxin <=> Peptide-L-methionine (R)-S-oxide + Reduced thioredoxin in the cytosol. Peptide-methionine thioredoxin-disulfide S-oxidoreductase, encoded by CJE133_RS05285.
Subsystem: Others

- H2O + Sedoheptulose 1,7-bisphosphate => phosphate + Sedoheptulose 7-phosphate in the cytosol. Sedoheptulose 1,7-bisphosphate 1-phosphohydrolase, encoded by CJE133_RS08540.
Subsystem: Carbon fixation in photosynthetic organisms

- 2 Sucrose <=> 1F-beta-D-Fructosylsucrose + D-glucose in the cytosol. Sucrose:sucrose 1F-beta-D-fructosyltransferase, encoded by CJE133_RS04105 or WP_002870661.1 or WP_002853580.1.
Subsystem: Starch and sucrose metabolism

- S-Adenosyl-L-methionine + Phospholipid olefinic fatty acid <=> S-Adenosyl-L-homocysteine + H+ + Phospholipid methylene fatty acid in the cytosol. S-Adenosyl-L-methionine:unsaturated-phospholipid methyltransferase, encoded by CJE133_RS06830.
Subsystem: Isoquinoline alkaloid biosynthesis

- ATP + H+ + selenate => Adenylylselenate + Diphosphate in the cytosol. Selenate Adenylyltransferase (EC 2.7.7.4), encoded by WP_002881429.1.
- ATP + H2O + Selenide => AMP + phosphate + Selenophosphate in the cytosol. Selenophosphate Synthase (EC 2.7.9.3), encoded by CJE133_RS07055.
Subsystem: Selenoamino acid metabolism

- NAD+ + 5beta-cholestane-3alpha,7alpha,26-triol <=> H+ + NADH + 3alpha,7alpha-dihydroxy-5beta-cholestan-26-al in the cytosol. Alcohol Dehydrogenase Bile Acid Biosynthesis, encoded by CJE133_RS03455.
Subsystem: Bile acid synthesis